Path2Models BMID000000141275: Butanoate metabolism
Organism: Mycoplasma penetrans (strain HF-2)
6 reactions and 11 genes.
The model assigns no subsystems; reactions are grouped by the KEGG pathway of their KEGG reaction, so a group may be only a fragment of its pathway. Arrows are two-way because the pipeline did not curate directions.

1. R03544, EC 1.1.1.-
   H(+) + NADH(2-) + butanal <=> butan-1-ol + NAD(+)  (intracellular)
   Genes: MYPE6210 or MYPE6900 or MetaCyc_GJBP_647_MONOMER

2. R03545, EC 1.1.1.-
   H(+) + butanal + NADPH <=> butan-1-ol + NADP(+)  (intracellular)
   Genes: MYPE6210 or MYPE6900 or MetaCyc_GJBP_720_MONOMER

3. 2-Acetolactate carboxy-lyase, EC 4.1.1.5
   H(+) + 2-acetyllactate <=> CO(2) + (R)-acetoin  (intracellular)
   Genes: MYPE6240 or MetaCyc_GJBP_651_MONOMER

4. pyruvate:ferredoxin 2-oxidoreductase (CoA-acetylating), EC 1.2.7.-, 1.2.7.1
   H(+) + CO(2) + reduced ferredoxin + acetyl-CoA(4-) <=> CoA + oxidized ferredoxin + pyruvate  (intracellular)
   Genes: MYPE5080 or MYPE5090 or MYPE5100 or MYPE5110

5. Acetyl-CoA:formate C-acetyltransferase, EC 1.97.1.4, 2.3.1.54
   CoA + pyruvate <=> acetyl-CoA(4-) + formate  (intracellular)
   Genes: MYPE5080 or MYPE5090 or MYPE5100 or MYPE5110

6. pyruvate:pyruvate acetaldehydetransferase (decarboxylating), EC 2.2.1.6, 4.1.3.18
   H(+) + 2 pyruvate <=> CO(2) + 2-acetyllactate  (intracellular)
   Genes: MetaCyc_GJBP_719_MONOMER